One subsystem of bin1.fa_assembly.RAST.mdl (vicru93/Community-scale-metabolic-modelling-in-AD), a genome-scale metabolic model of an organism or community that the file does not name: 7 reactions and 17 genes.
The model file names no subsystems; reactions are grouped by the subsystem or pathway that their identifiers have in BiGG, VMH, KEGG or MetaCyc, so a group may be only a fragment of its pathway.

1. ATP:D-fructose-1-phosphate 6-phosphotransferase, EC 2.7.1.56
   ATP + D-fructose-1-phosphate -> ADP + H+ + D-fructose-1,6-bisphosphate  (cytosol)
   Genes: bin1.fa_assembly.RAST.CDS.1438_mRNA and bin1.fa_assembly.RAST.CDS.1438

2. D-Fructose 1-phosphate D-glyceraldehyde-3-phosphate-lyase, EC 4.1.2.13
   D-fructose-1-phosphate <-> Glycerone-phosphate + D-Glyceraldehyde  (cytosol)
   Genes: bin1.fa_assembly.RAST.CDS.454 and bin1.fa_assembly.RAST.CDS.1340 and bin1.fa_assembly.RAST.CDS.454_mRNA and bin1.fa_assembly.RAST.CDS.1340_mRNA

3. GDP-L-fucose:NADP+ 4-oxidoreductase (3,5-epimerizing), EC 1.1.1.271
   NADP + GDP-L-fucose <-> NADPH + H+ + GDP-4-dehydro-D-rhamnose  (cytosol)
   Genes: bin1.fa_assembly.RAST.CDS.1032_mRNA and bin1.fa_assembly.RAST.CDS.1032

4. D-Glucitol:NAD+ 2-oxidoreductase, EC 1.1.1.14, 1.1.1.15
   NAD + Sorbitol <-> NADH + H+ + D-Fructose  (cytosol)
   Genes: bin1.fa_assembly.RAST.CDS.785_mRNA and bin1.fa_assembly.RAST.CDS.785

5. L-fucose aldose-ketose-isomerase, EC 5.3.1.3, 5.3.1.25
   L-Fucose <-> L-Fuculose  (cytosol)
   Genes: bin1.fa_assembly.RAST.CDS.1127_mRNA and bin1.fa_assembly.RAST.CDS.1126 and bin1.fa_assembly.RAST.CDS.1127

6. ATP:L-fuculose 1-phosphotransferase, EC 2.7.1.51
   ATP + L-Fuculose -> ADP + H+ + L-Fuculose1-phosphate  (cytosol)
   Genes: bin1.fa_assembly.RAST.CDS.1056 and bin1.fa_assembly.RAST.CDS.1056_mRNA

7. D-Mannose 6-phosphate 1,6-phosphomutase, EC 5.4.2.8
   D-mannose-6-phosphate <-> D-Mannose1-phosphate  (cytosol)
   Genes: bin1.fa_assembly.RAST.CDS.75_mRNA and bin1.fa_assembly.RAST.CDS.75

Genes: bin1.fa_assembly.RAST.CDS.1056, bin1.fa_assembly.RAST.CDS.1056_mRNA, bin1.fa_assembly.RAST.CDS.1438_mRNA, bin1.fa_assembly.RAST.CDS.1438, bin1.fa_assembly.RAST.CDS.454, bin1.fa_assembly.RAST.CDS.1340, bin1.fa_assembly.RAST.CDS.454_mRNA, bin1.fa_assembly.RAST.CDS.1340_mRNA, bin1.fa_assembly.RAST.CDS.1032_mRNA, bin1.fa_assembly.RAST.CDS.1032, bin1.fa_assembly.RAST.CDS.785_mRNA, bin1.fa_assembly.RAST.CDS.785, bin1.fa_assembly.RAST.CDS.1127_mRNA, bin1.fa_assembly.RAST.CDS.1126, bin1.fa_assembly.RAST.CDS.1127, bin1.fa_assembly.RAST.CDS.75_mRNA, bin1.fa_assembly.RAST.CDS.75

Subsystem: Fructose and mannose metabolism